Transport, Outer Membrane in an organism or community that the file does not name
Subsystem of 939 (emmaatlls/git_repository_emma), a genome-scale metabolic model of an organism or community that the file does not name. It holds 58 reactions and 11 genes.
The model file names no subsystems; reactions are grouped by the subsystem or pathway that their identifiers have in BiGG, VMH, KEGG or MetaCyc, so a group may be only a fragment of its pathway.

reaction | equation | compartment | EC | gene rule | PMID
3MBtex: 3-methylbutanoic acid transport via diffusion (extracellular to periplasm) | 3-Methylbutanoic acid [extracellular space] ⇌ 3-Methylbutanoic acid [periplasm] | several | - | GFFONJ_00398 | -
4HBALDtex: 4-hydroxybenzaldehyde transport via diffusion (extracellular to periplasm) | 4-Hydroxybenzaldehyde [extracellular space] ⇌ 4-Hydroxybenzaldehyde [periplasm] | several | - | GFFONJ_00398 | -
4HBZtex: 4-Hydroxybenzoate transport (extracellular) | 4-Hydroxybenzoate [extracellular space] ⇌ 4-Hydroxybenzoate [periplasm] | several | - | GFFONJ_00398 | -
ASO4tex: Arsenate transporter (extracellular to periplasm) | Arsenate [extracellular space] ⇌ Arsenate [periplasm] | several | - | GFFONJ_00398 | -
BZtex: Benzoate transport via diffusion (extracellular to periplasm) | Benzoate [extracellular space] ⇌ Benzoate [periplasm] | several | - | GFFONJ_00398 | -
CMtpp: Chloramphenicol transport via TolC system | Chloramphenicol [periplasm] + H+ [periplasm] → Chloramphenicol [extracellular space] + H+ [cytosol] | several | - | GFFONJ_03278 or GFFONJ_03317 or (GFFONJ_02669 and GFFONJ_03278) | -
COt_1: Co transport via diffusion (extracellular to periplasm) | Carbon monoxide [extracellular space] ⇌ Carbon monoxide [periplasm] | several | - | none (spontaneous) | -
CU2tonex: Cupper transport via ton system  extracellular | Copper [extracellular space] + H+ [periplasm] → Copper [periplasm] + H+ [cytosol] | several | - | GFFONJ_02558 and GFFONJ_02559 and GFFONJ_02560 | -
FE3DCITtonex: Ferric-dicitrate transport via ton system (extracellular) | Fe(III)dicitrate [extracellular space] + H+ [periplasm] → Fe(III)dicitrate [periplasm] + H+ [cytosol] | several | - | (GFFONJ_01719 and GFFONJ_02559) or (GFFONJ_01719 and GFFONJ_01753 and GFFONJ_02559) or (GFFONJ_02558 and GFFONJ_02559 and GFFONJ_02560) | -
FE3DHBZStonex: Ferric 2,3-dihydroxybenzoylserine transport via ton system (extracellular) | Ferric 2,3-dihydroxybenzoylserine [extracellular space] + H+ [periplasm] → Ferric 2,3-dihydroxybenzoylserine [periplasm] + H+ [cytosol] | several | - | (GFFONJ_01719 and GFFONJ_01720) or (GFFONJ_01719 and GFFONJ_02559) | -
FEENTERtonex: Fe-enterobactin transport via ton system (extracellular) | Fe-enterobactin [extracellular space] + H+ [periplasm] → Fe-enterobactin [periplasm] + H+ [cytosol] | several | - | (GFFONJ_01719 and GFFONJ_01720) or (GFFONJ_01719 and GFFONJ_02559) or (GFFONJ_02558 and GFFONJ_02559 and GFFONJ_02560) | -
GUAtex: Guanine transport via diffusion (extracellular to periplasm) | Guanine [extracellular space] ⇌ Guanine [periplasm] | several | - | GFFONJ_00398 | -
LCYSTtex: L-cysteate transport via ABC system  (extracellular to periplasm) | L-Cysteate [extracellular space] ⇌ L-Cysteate [periplasm] | several | - | GFFONJ_00398 | -
OXFOtex: Oxalate:Formate antiporter (extracellular to periplasm) | Oxalate [extracellular space] ⇌ Oxalate [periplasm] | several | - | GFFONJ_00398 | -
PHEMEtonex: Heme ton dependend transport system  extracellular to periplasm | H+ [periplasm] + Protoheme [extracellular space] → H+ [cytosol] + Protoheme [periplasm] | several | - | GFFONJ_02558 and GFFONJ_02559 and GFFONJ_02560 and GFFONJ_04189 | -
PPOHtex: Propanol transport via diffusion (extracellular to periplasm) | 1-Propanol [extracellular space] ⇌ 1-Propanol [periplasm] | several | - | GFFONJ_00398 | -
SALCHS4FEtonex: Salmochelin S4 Fe III transport via ton system extracellular | H+ [periplasm] + Salmochelin-S4-Fe-III [extracellular space] → H+ [cytosol] + Salmochelin-S4-Fe-III [periplasm] | several | - | GFFONJ_01719 and GFFONJ_02559 | -
SHEMEtonex: Siroheme ton dependend transport system  extracellular to periplasm | H+ [periplasm] + Siroheme [extracellular space] → H+ [cytosol] + Siroheme [periplasm] | several | - | GFFONJ_02558 and GFFONJ_02559 and GFFONJ_02560 and GFFONJ_04189 | -
TOLtex: Toluene  outer membrane porin transport | Toluene [extracellular space] ⇌ Toluene [periplasm] | several | - | GFFONJ_00398 | -
TTRCYCtpp: Tetracycline transport via TolC system | H+ [periplasm] + Tetracycline [periplasm] → H+ [cytosol] + Tetracycline [extracellular space] | several | - | GFFONJ_03278 or GFFONJ_03317 or (GFFONJ_02669 and GFFONJ_03278) | -
NOVBCNtex: Novobiocin transport via diffusion (extracellular to periplasm) | Novobiocin [extracellular space] ⇌ Novobiocin [periplasm] | several | - | none (spontaneous) | -
NOVBCNtpp: Novobiocin transport via TolC system | H+ [periplasm] + Novobiocin [periplasm] → H+ [cytosol] + Novobiocin [extracellular space] | several | - | GFFONJ_03278 or (GFFONJ_02669 and GFFONJ_03278) | -
Boundary reactions, extracellular space, both ways: 2,5-diketo-D-gluconate; 2-Dehydro-D-gluconate; 3,4-Dihydroxy-trans-cinnamate; 4 Oxopentanoate; Adenosine; L alaninylhistidine; L alaninylleucine; L alaninylthreonine; L alaninyltryptophan; Ampicillin; L-Carnosine; Choline sulfate; Ferulate; L glycinylglutamine; L glycinylglutamate; Glycylglycine; L Glycinylmethionine; Glycylphenylalanine; L glycinylserine; Bicarbonate; L histidinylglycine; L histidinylhistidine; Leucylleucine; M-Xylene; N-Carbamoylputrescine; Pentanesulfonate; P-methyltoluene; Trans 4 Hydroxycinnamate; Uridine.
Boundary reactions, periplasm, both ways: Indole 3 acetate; 3 Hydroxy 4Z decenic acid; 3 Hydroxytetradecanoic acid.
Boundary reactions, extracellular space, leaves the system: Linoleic acid (all cis C18:2) n-6; Maltohexaose; Maltose; 2 4 6 Trinitrotoluene.

Genes: GFFONJ_00398, GFFONJ_03278, GFFONJ_03317, GFFONJ_02669, GFFONJ_02558, GFFONJ_02559, GFFONJ_02560, GFFONJ_01719, GFFONJ_01753, GFFONJ_01720, GFFONJ_04189